One subsystem of PlantCoreMetabolism v1.3.0 (Toepfer-Lab/cobramod), a genome-scale metabolic model of an organism or community that the file does not name: 18 reactions.

1. F16ALDOLASE-RXN:Fructose-bisphosphate aldolase, EC 4.1.2.13
   FRUCTOSE-16-DIPHOSPHATE <=> Glyceraldehyde3-phosphate + DIHYDROXY-ACETONE-PHOSPHATE  (plastid)

2. TRIOSEPISOMERIZATION-RXN:Triosephosphate isomerase, EC 5.3.1.1
   Glyceraldehyde3-phosphate <=> DIHYDROXY-ACETONE-PHOSPHATE  (plastid)

3. SEDOBISALDOL-RXN:NIL, EC 4.1.2.-
   ERYTHROSE-4P + DIHYDROXY-ACETONE-PHOSPHATE => D-SEDOHEPTULOSE-1-7-P2  (plastid)

4. SEDOHEPTULOSE-BISPHOSPHATASE-RXN:Sedoheptulose-bisphosphatase, EC 3.1.3.37
   H2O + D-SEDOHEPTULOSE-1-7-P2 => Pi + D-SEDOHEPTULOSE-7-P  (plastid)

5. 1TRANSKETO-RXN:Transketolase, EC 2.2.1.1
   Glyceraldehyde3-phosphate + D-SEDOHEPTULOSE-7-P <=> XYLULOSE-5-PHOSPHATE + RIBOSE_5P  (plastid)

6. RIB5PISOM-RXN:Ribose 5-phosphate epimerase, EC 5.3.1.6
   RIBOSE_5P <=> RIBULOSE-5P  (plastid)

7. RIBULP3EPIM-RXN:ribulose phosphate 3-epimerase, EC 5.1.3.1
   RIBULOSE-5P <=> XYLULOSE-5-PHOSPHATE  (plastid)

8. 2TRANSKETO-RXN:Transketolase, EC 2.2.1.1
   XYLULOSE-5-PHOSPHATE + ERYTHROSE-4P <=> FRUCTOSE-6P + Glyceraldehyde3-phosphate  (plastid)

9. PHOSPHORIBULOKINASE-RXN:Phosphoribulokinase, EC 2.7.1.19
   RIBULOSE-5P + 0.9 ATP + 0.1 aATP => D-RIBULOSE-15-P2 + 0.2 aADP + 0.8 ADP + 0.9 H+  (plastid)

10. RIBULOSE-BISPHOSPHATE-CARBOXYLASE-RXN:Ribulose-bisphosphate carboxylase, EC 4.1.1.39
   CARBON-DIOXIDE + D-RIBULOSE-15-P2 + H2O => 2 H+ + 2 3-Phosphoglycerate  (plastid)

11. PHOSGLYPHOS-RXN:Phosphoglycerate kinase, EC 2.7.2.3
   0.9 ATP + 0.1 aATP + 0.1 H+ + 3-Phosphoglycerate <=> 0.2 aADP + 1,3-Bisphospho-D-glycerate + 0.8 ADP  (plastid)

12. 1.2.1.13-RXN:Glyceraldehyde-3-phosphate dehydrogenase (NADP+) (phosphorylating)
   H+ + 1,3-Bisphospho-D-glycerate + NADPH => Glyceraldehyde3-phosphate + NADP + Pi  (plastid)

13. F16ALDOLASE-RXN:Fructose-bisphosphate aldolase, EC 4.1.2.13
   FRUCTOSE-16-DIPHOSPHATE <=> DIHYDROXY-ACETONE-PHOSPHATE + Glyceraldehyde3-phosphate  (cytoplasm)

14. TRIOSEPISOMERIZATION-RXN:Triosephosphate isomerase, EC 5.3.1.1
   Glyceraldehyde3-phosphate <=> DIHYDROXY-ACETONE-PHOSPHATE  (cytoplasm)

15. RIBULP3EPIM-RXN:ribulose phosphate 3-epimerase, EC 5.1.3.1
   RIBULOSE-5P <=> XYLULOSE-5-PHOSPHATE  (cytoplasm)

16. F16BDEPHOS-RXN:Fructose-bisphosphatase, EC 3.1.3.11
   0.3 H+ + FRUCTOSE-16-DIPHOSPHATE + H2O => FRUCTOSE-6P + 0.3 aPi + 0.7 Pi  (cytoplasm)

17. F16BDEPHOS-RXN:Fructose-bisphosphatase, EC 3.1.3.11
   FRUCTOSE-16-DIPHOSPHATE + H2O => Pi + FRUCTOSE-6P  (plastid)

18. PHOSGLYPHOS-RXN:Phosphoglycerate kinase, EC 2.7.2.3
   0.15 H+ + 3-Phosphoglycerate + 0.65 ATP + 0.35 aATP <=> 0.5 ADP + 1,3-Bisphospho-D-glycerate + 0.5 aADP  (cytoplasm)

Subsystem: Calvin-Benson-Basshamcycle